arg_ana (SBRG/MetPath): Cofactor and Prosthetic Group Biosynthesis
Organism: Escherichia coli str. K-12 substr. MG1655
219 reactions and 179 genes.

reaction | equation | compartment | EC | gene rule | PMID
Acyl-carrier protein synthase | Apoprotein + CoA → Acyl carrier protein + H+ + Adenosine 3',5'-bisphosphate | cytosol | 2.7.8.7 | acpT or acpS | -
4-amino-4-deoxychorismate synthase | Chorismate + L-Glutamine → 4-amino-4-deoxychorismate + L-Glutamate | cytosol | 2.6.1.85 | pabA and pabB | -
4-aminobenzoate synthase | 4-amino-4-deoxychorismate → 4-Aminobenzoate + H+ + Pyruvate | cytosol | 4.1.3.38 | pabC | -
Dihydropteroate synthase | 4-Aminobenzoate + 6-hydroxymethyl-dihydropterin pyrophosphate → Dihydropteroate + Diphosphate | cytosol | 2.5.1.15 | folP | -
Dihydrofolate synthase | ATP + Dihydropteroate + L-Glutamate → ADP + 7,8-Dihydrofolate + H+ + Phosphate | cytosol | 6.3.2.12, 6.3.2.17 | folC | -
Dihydrofolate reductase | 7,8-Dihydrofolate + H+ + NADPH ⇌ NADP+ + 5,6,7,8-Tetrahydrofolate | cytosol | 1.5.1.3 | folM or folA | -
1-deoxy-D-xylulose 5-phosphate synthase | Glyceraldehyde 3-phosphate + H+ + Pyruvate → CO2 + 1-deoxy-D-xylulose 5-phosphate | cytosol | 2.2.1.7 | dxs | -
1-deoxy-D-xylulose reductoisomerase | 1-deoxy-D-xylulose 5-phosphate + H+ + NADPH → 2-C-methyl-D-erythritol 4-phosphate + NADP+ | cytosol | 1.1.1.267 | dxr | -
2-C-methyl-D-erythritol 4-phosphate cytidylyltransferase | 2-C-methyl-D-erythritol 4-phosphate + CTP + H+ → 4-(cytidine 5'-diphospho)-2-C-methyl-D-erythritol + Diphosphate | cytosol | 2.7.7.60 | ispD | -
4-(cytidine 5'-diphospho)-2-C-methyl-D-erythritol kinase | 4-(cytidine 5'-diphospho)-2-C-methyl-D-erythritol + ATP → 2-phospho-4-(cytidine 5'-diphospho)-2-C-methyl-D-erythritol + ADP + H+ | cytosol | 2.7.1.148 | ispE | -
2-C-methyl-D-erythritol 2,4-cyclodiphosphate synthase | 2-phospho-4-(cytidine 5'-diphospho)-2-C-methyl-D-erythritol → 2-C-methyl-D-erythritol 2,4-cyclodiphosphate + CMP | cytosol | 4.6.1.12 | ispF | -
2C-methyl-D-erythritol 2,4 cyclodiphosphate dehydratase | 2-C-methyl-D-erythritol 2,4-cyclodiphosphate + 2 Flavodoxin reduced + H+ → 2 Flavodoxin semi oxidized + 1-hydroxy-2-methyl-2-(E)-butenyl 4-diphosphate + H2O | cytosol | - | (fldB and ispG) or (fldA and ispG) | -
1-hydroxy-2-methyl-2-(E)-butenyl 4-diphosphate reductase (dmpp) | H+ + 1-hydroxy-2-methyl-2-(E)-butenyl 4-diphosphate + NADH → Dimethylallyl diphosphate + H2O + NAD+ | cytosol | 1.17.1.2 | ispH | -
Dimethylallyltranstransferase | Dimethylallyl diphosphate + Isopentenyl diphosphate → Geranyl diphosphate + Diphosphate | cytosol | 2.5.1.1 | ispA | -
Geranyltranstransferase | Geranyl diphosphate + Isopentenyl diphosphate → Farnesyl diphosphate + Diphosphate | cytosol | 2.5.1.10 | ispA | -
Heme O synthase | Farnesyl diphosphate + H2O + Protoheme → Heme O + Diphosphate | cytosol | 2.5.1.- | cyoE | -
Octaprenyl pyrophosphate synthase | Farnesyl diphosphate + 5 Isopentenyl diphosphate → All-trans-Octaprenyl diphosphate + 5 Diphosphate | cytosol | 2.5.1.90 | ispB | -
1,4-dihydroxy-2-naphthoate octaprenyltransferase | 1,4-Dihydroxy-2-naphthoate + H+ + All-trans-Octaprenyl diphosphate → 2-Demethylmenaquinol 8 + CO2 + Diphosphate | cytosol | 2.5.1.74 | menA | -
S-adenosylmethione:2-demthylmenaquinole methyltransferase (menaquinone 8) | 2-Demethylmenaquinol 8 + S-Adenosyl-L-methionine → S-Adenosyl-L-homocysteine + H+ + Menaquinol 8 | cytosol | 2.1.1.163 | ubiE | -
Hydroxybenzoate octaprenyltransferase | 4-Hydroxybenzoate + All-trans-Octaprenyl diphosphate → 3-Octaprenyl-4-hydroxybenzoate + Diphosphate | cytosol | 2.5.1.39 | ubiA | -
Octaprenyl-hydroxybenzoate decarboxylase | 3-Octaprenyl-4-hydroxybenzoate + H+ → 2-Octaprenylphenol + CO2 | cytosol | 4.1.1.98 | ubiD and ubiX | -
2-Octaprenylphenol hydroxylase | 2-Octaprenylphenol + 0.5 O2 → 2-Octaprenyl-6-hydroxyphenol | cytosol | - | ubiB | -
2-octaprenyl-6-hydroxyphenol methylase | 2-Octaprenyl-6-hydroxyphenol + S-Adenosyl-L-methionine → 2-Octaprenyl-6-methoxyphenol + S-Adenosyl-L-homocysteine + H+ | cytosol | 2.1.1.222 | ubiG | -
2-octaprenyl-6-methoxyphenol hydroxylase | 2-Octaprenyl-6-methoxyphenol + 0.5 O2 → 2-Octaprenyl-6-methoxy-1,4-benzoquinol | cytosol | - | ubiH | -
2-Octaprenyl-6-methoxy-benzoquinol methylase | 2-Octaprenyl-6-methoxy-1,4-benzoquinol + S-Adenosyl-L-methionine → 2-Octaprenyl-3-methyl-6-methoxy- 1,4-benzoquinol + S-Adenosyl-L-homocysteine + H+ | cytosol | 2.1.1.201 | ubiE | -
2-Octaprenyl-3-methyl-6-methoxy-1,4-benzoquinol hydroxylase | 2-Octaprenyl-3-methyl-6-methoxy- 1,4-benzoquinol + 0.5 O2 → 2-Octaprenyl-3-methyl-5-hydroxy-6-methoxy-1,4-benzoquinol | cytosol | - | ubiF | -
3-Dimethylubiquinonol 3-methyltransferase | 2-Octaprenyl-3-methyl-5-hydroxy-6-methoxy-1,4-benzoquinol + S-Adenosyl-L-methionine → S-Adenosyl-L-homocysteine + H+ + Ubiquinol-8 | cytosol | 2.1.1.64 | ubiG | -
2-Octaprenyl-3-methyl-6-methoxy-1,4-benzoquinol hydroxylase (anaerobic) | 2-Octaprenyl-3-methyl-6-methoxy- 1,4-benzoquinol + 2 ATP + 3 H2O + NAD+ → 2-Octaprenyl-3-methyl-5-hydroxy-6-methoxy-1,4-benzoquinol + 2 ADP + 3 H+ + NADH + 2 Phosphate | cytosol | - | - | -
2-octaprenyl-6-methoxyphenol hydroxylase (anaerobic) | 2-Octaprenyl-6-methoxyphenol + 2 ATP + 3 H2O + NAD+ → 2-Octaprenyl-6-methoxy-1,4-benzoquinol + 2 ADP + 3 H+ + NADH + 2 Phosphate | cytosol | - | - | -
2-Octaprenylphenol hydroxylase (anaerobic) | 2-Octaprenylphenol + 2 ATP + 3 H2O + NAD+ → 2-Octaprenyl-6-hydroxyphenol + 2 ADP + 3 H+ + NADH + 2 Phosphate | cytosol | - | - | -
Undecaprenyl diphosphate synthase | Farnesyl diphosphate + 8 Isopentenyl diphosphate → 8 Diphosphate + Undecaprenyl diphosphate | cytosol | 2.5.1, 2.5.1.31, 2.5.1. | ispU | -
Isopentenyl-diphosphate D-isomerase | Isopentenyl diphosphate ⇌ Dimethylallyl diphosphate | cytosol | 5.3.3.2 | idi | -
1-hydroxy-2-methyl-2-(E)-butenyl 4-diphosphate reductase (ipdp) | H+ + 1-hydroxy-2-methyl-2-(E)-butenyl 4-diphosphate + NADH → H2O + Isopentenyl diphosphate + NAD+ | cytosol | 1.17.1.2 | ispH | -
Pyridoxine 5'-phosphate synthase | 1-deoxy-D-xylulose 5-phosphate + NAD+ + O-Phospho-4-hydroxy-L-threonine → CO2 + H+ + 2 H2O + NADH + Pyridoxine 5'-phosphate + Phosphate | cytosol | - | pdxA and pdxJ | -
Pyridoxine 5'-phosphate oxidase (anaerboic | NAD+ + Pyridoxine 5'-phosphate → H+ + NADH + Pyridoxal 5'-phosphate | cytosol | - | - | -
D-alanine transaminase | D-Alanine + Pyridoxal 5'-phosphate → Pyridoxamine 5'-phosphate + Pyruvate | cytosol | - | glyA or ltaE | -
Hypothetical enyme | H2O + Pyridoxamine 5'-phosphate → Phosphate + Pyridoxamine | cytosol | 3.1.3.74 | - | -
Pyridoxamine kinase | ATP + Pyridoxamine → ADP + H+ + Pyridoxamine 5'-phosphate | cytosol | 2.7.1.35 | pdxK | -
Pyridoxamine 5'-phosphate oxidase | H2O + O2 + Pyridoxamine 5'-phosphate → Hydrogen peroxide + Ammonium + Pyridoxal 5'-phosphate | cytosol | 1.4.3.5 | pdxH | -
Alanine transaminase | L-Alanine + Pyridoxal 5'-phosphate → Pyridoxamine 5'-phosphate + Pyruvate | cytosol | - | ltaE or glyA | -
Pyridoxal 5-phosphate phosphatase | H2O + Pyridoxal 5'-phosphate → Phosphate + Pyridoxal | cytosol | 3.1.3.74 | cof or yigL or ybhA | -
Pyridoxal kinase | ATP + Pyridoxal → ADP + H+ + Pyridoxal 5'-phosphate | cytosol | 2.7.1.35 | pdxY or pdxK | -
Pyridoxine 5'-phosphate oxidase | O2 + Pyridoxine 5'-phosphate → Hydrogen peroxide + Pyridoxal 5'-phosphate | cytosol | 1.4.3.5 | pdxH | -
Pyridoxine 5-phosphate phosphatase | H2O + Pyridoxine 5'-phosphate → Phosphate + Pyridoxine | cytosol | 3.1.3.74 | ybhA | -
Pyridoxine kinase | ATP + Pyridoxine → ADP + H+ + Pyridoxine 5'-phosphate | cytosol | 2.7.1.35 | pdxK | -
Thiazole phosphate synthesis | ATP + Dehydroglycine + 1-deoxy-D-xylulose 5-phosphate + H+ + IscS with bound sulfur + NADPH → 4-Methyl-5-(2-phosphoethyl)-thiazole + AMP + CO2 + 2 H2O + IscS sulfur acceptor protein + NADP+ + Diphosphate | cytosol | - | iscS and thiF and thiH and thiI and thiS | -
Thiamine-phosphate diphosphorylase | 2-Methyl-4-amino-5-hydroxymethylpyrimidine diphosphate + 4-Methyl-5-(2-phosphoethyl)-thiazole + H+ → Diphosphate + Thiamin monophosphate | cytosol | 2.5.1.3 | thiE | -
Thiamine-phosphate kinase | ATP + Thiamin monophosphate → ADP + Thiamine diphosphate | cytosol | 2.7.4.16 | thiL | -
Thiamin pyrophosphatase | H2O + Thiamine diphosphate → H+ + Phosphate + Thiamin monophosphate | cytosol | 3.6.1, 3.6.1.-, 3.6.1.15 | nudJ | -
ThDP adenylyl transferase | ADP + H+ + Thiamine diphosphate → Adenosine thiamine triphosphate + Phosphate | cytosol | 2.7.7 | - | -
ISC Cysteine desulfuration | L-Cysteine + IscS sulfur acceptor protein → L-Alanine + IscS with bound sulfur | cytosol | - | iscS | -
8-amino-7-oxononanoate synthase | L-Alanine + Pimeloyl-[acyl-carrier protein] → 8-Amino-7-oxononanoate + Acyl carrier protein + CO2 | cytosol | 2.3.1.47 | bioF | -
Adenosylmethionine-8-amino-7-oxononanoate transaminase | 8-Amino-7-oxononanoate + S-Adenosyl-L-methionine ⇌ S-Adenosyl-4-methylthio-2-oxobutanoate + 7,8-Diaminononanoate | cytosol | 2.6.1.62 | bioA | -
Dethiobiotin synthase | ATP + CO2 + 7,8-Diaminononanoate → ADP + Dethiobiotin + 3 H+ + Phosphate | cytosol | 6.3.3.3 | bioD | -
Biotin synthase | [2Fe-2S] iron-sulfur cluster + S-Adenosyl-L-methionine + Dethiobiotin → [2Fe-1S] desulfurated iron-sulfur cluster + Biotin + 5'-Deoxyadenosine + H+ + L-Methionine | cytosol | - | bioB | -
ISC [2Fe-2S] regeneration | [2Fe-1S] desulfurated iron-sulfur cluster + IscS with bound sulfur + IscU scaffold protein → 4 H+ + IscS sulfur acceptor protein + IscU with bound [2Fe-2S] cluster | cytosol | - | iscS and iscU | -
ISC [2Fe-2S] Synthesis II | FADH2 + 2 Fe2+ + 2 IscS with bound sulfur + IscU with bound [2Fe-2S] cluster → FAD + 6 H+ + 2 IscS sulfur acceptor protein + IscU with two bound [2Fe-2S] clusters | cytosol | - | cyaY and iscS and iscU | -
ISC [4Fe-4S] Reduction | FADH2 + 2 H+ + IscU with two bound [2Fe-2S] clusters → FAD + IscU with bound [4Fe-4S] cluster | cytosol | - | iscU | -
ISC [4Fe-4S] Transfer | 4 H+ + IscU with bound [4Fe-4S] cluster → [4Fe-4S] iron-sulfur cluster + IscU scaffold protein | cytosol | - | iscA and iscU | -
Iron-sulfur cluster damage (peroxide, spontaneous) | 2 [4Fe-4S] iron-sulfur cluster + 2 H+ + Hydrogen peroxide → 2 [3Fe-4S] damaged iron-sulfur cluster + 2 Fe3+ + 2 H2O | cytosol | - | none (spontaneous) | -
Iron-sulfur cluster repair | [3Fe-4S] damaged iron-sulfur cluster + Fe2+ → [4Fe-4S] iron-sulfur cluster | cytosol | - | ytfE | -
Iron-sulfur cluster damage (nitrous oxide, spontaneous) | 2 [4Fe-4S] iron-sulfur cluster + 2 H+ + 2 Nitric oxide → 2 [3Fe-4S] damaged iron-sulfur cluster + 2 Fe3+ + H2O + Nitrous oxide | cytosol | - | none (spontaneous) | -
Fe(III) reduction | FADH2 + 2 Fe3+ → FAD + 2 Fe2+ + 2 H+ | cytosol | - | fre | -
Ferrochelatase | Fe2+ + Protoporphyrin → 2 H+ + Protoheme | cytosol | 4.99.1.1 | hemH | -
ISC [2Fe-2S] Synthesis | FADH2 + 2 Fe2+ + 2 IscS with bound sulfur + IscU scaffold protein → FAD + 6 H+ + 2 IscS sulfur acceptor protein + IscU with bound [2Fe-2S] cluster | cytosol | - | cyaY and iscS and iscU | -
ISC [2Fe-2S] Transfer | 4 H+ + IscU with bound [2Fe-2S] cluster → [2Fe-2S] iron-sulfur cluster + IscU scaffold protein | cytosol | - | iscA and iscU | -
SUF [2Fe-2S] Synthesis | ATP + FADH2 + 2 Fe2+ + H2O + SufBCD scaffold complex + 2 SufSE with bound sulfur → ADP + FAD + 7 H+ + Phosphate + SufBCD with bound [2Fe-2S] cluster + 2 SufSE sulfur acceptor complex | cytosol | - | cyaY and sufB and sufC and sufD and sufE and sufS | -
SUF [2Fe-2S] Synthesis II | ATP + FADH2 + 2 Fe2+ + H2O + SufBCD with bound [2Fe-2S] cluster + 2 SufSE with bound sulfur → ADP + FAD + 7 H+ + Phosphate + SufBCD with two bound [2Fe-2S] clusters + 2 SufSE sulfur acceptor complex | cytosol | - | cyaY and sufB and sufC and sufD and sufE and sufS | -
SUF [4Fe-4S] Reduction | FADH2 + 2 H+ + SufBCD with two bound [2Fe-2S] clusters → FAD + SufBCD with bound [4Fe-4S] cluster | cytosol | - | sufB and sufC and sufD | -
SUF [4Fe-4S] Transfer | 4 H+ + SufBCD with bound [4Fe-4S] cluster → [4Fe-4S] iron-sulfur cluster + SufBCD scaffold complex | cytosol | - | sufA and sufB and sufC and sufD | -
Lipoate synthase | [4Fe-4S] iron-sulfur cluster + 2 S-Adenosyl-L-methionine + H+ + NAD+ + Octanoate (protein bound) → [2Fe-2S] iron-sulfur cluster + 2 5'-Deoxyadenosine + 2 Fe2+ + Lipoate (protein bound) + 2 L-Methionine + NADH | cytosol | - | lipA | -
5'-deoxyadenosine nuclosidase | 5'-Deoxyadenosine + H2O → 5'-deoxyribose + Adenine | cytosol | - | mtn | -
Sirohydrochlorin ferrochelatase | Fe2+ + Sirohydrochlorin → 3 H+ + Siroheme | cytosol | 4.99.1.4 | cysG | -
SUF [2Fe-2S] regeneration | [2Fe-1S] desulfurated iron-sulfur cluster + ATP + H2O + SufBCD scaffold complex + SufSE with bound sulfur → ADP + 5 H+ + Phosphate + SufBCD with bound [2Fe-2S] cluster + SufSE sulfur acceptor complex | cytosol | - | sufB and sufC and sufD and sufE and sufS | -
SUF [2Fe-2S] Transfer | 4 H+ + SufBCD with bound [2Fe-2S] cluster → [2Fe-2S] iron-sulfur cluster + SufBCD scaffold complex | cytosol | - | sufA and sufB and sufC and sufD | -
SUF Cysteine desulfuration | L-Cysteine + SufSE sulfur acceptor complex → L-Alanine + SufSE with bound sulfur | cytosol | - | sufE and sufS | -
MoaD sulfuration (nadh, assumed) | IscS with bound sulfur + MoaD Protein with bound AMP + NADH → AMP + IscS sulfur acceptor protein + MoaD Protein with thiocarboxylate + NAD+ | cytosol | - | iscS and moaD | -
Molybdopterin synthase | Cyclic pyranopterin monophosphate + Cu2+ + 2 MoaD Protein with thiocarboxylate → 5 H+ + 2 MoaD Protein with carboxylate + Molybdopterin | cytosol | - | moaD and moaE | -
Molybdopterin synthase sulfurylase | ATP + H+ + MoaD Protein with carboxylate → MoaD Protein with bound AMP + Diphosphate | cytosol | - | moeB | -
Molybdopterin adenylyltransferase | ATP + H+ + Molybdopterin → Adenylated molybdopterin + Diphosphate | cytosol | 2.7.7.75 | mog | -
Bis-molybdenum cofactor synthase | Molybdenum cofactor + Adenylated molybdopterin → AMP + Bis-molybdenum cofactor + Cu2+ | cytosol | - | moeA | -
Bis-molybdopterin guanine dinucleotide synthase (single GDP) | Bis-molybdenum cofactor + GTP + H+ → Bis-molybdopterin mono-guanine dinucleotide + Diphosphate | cytosol | - | mobA or (mobA and mobB) | -
Bis-molybdopterin guanine dinucleotide synthase | Bis-molybdopterin mono-guanine dinucleotide + GTP + H+ → Bis-molybdopterin guanine dinucleotide + Diphosphate | cytosol | - | mobA or (mobA and mobB) | -
Tungsten bispterin cofactor synthase | Adenylated molybdopterin + Tungsten binding cofactor → AMP + Tungsten bispterin cofactor + Cu2+ | cytosol | - | moeA | -
Tungsten bispterin guanine dinucleotide synthase (single GDP) | Tungsten bispterin cofactor + GTP + H+ → Tungsten bispterin cofactor mono-guanine dinucleotide + Diphosphate | cytosol | - | mobA or (mobA and mobB) | -
Tungsten bispterin guanine dinucleotide synthase | Tungsten bispterin cofactor mono-guanine dinucleotide + GTP + H+ → Tungsten bispterin cofactor guanine dinucleotide + Diphosphate | cytosol | - | mobA or (mobA and mobB) | -
Molybdenum cofactor synthase | 2 H+ + Molybdate + Adenylated molybdopterin → AMP + Cu2+ + H2O + Molybdenum cofactor | cytosol | - | moeA | -
Molybdopterin cytidine dinucleotide synthase | CTP + H+ + Molybdenum cofactor → Molybdopterin cytosine dinucleotide + Diphosphate | cytosol | - | mocA | -
Molybdopterin guanine dinucleotide synthase | GTP + H+ + Molybdenum cofactor → Molybdopterin guanine dinucleotide + Diphosphate | cytosol | - | mobA or (mobA and mobB) | -
Tungsten pterin cofactor synthase | 2 H+ + Adenylated molybdopterin + Tungstate → AMP + Cu2+ + H2O + Tungsten binding cofactor | cytosol | - | moeA | -
Gamma-glutamylcysteine synthetase | ATP + L-Cysteine + L-Glutamate → ADP + Gamma-L-Glutamyl-L-cysteine + H+ + Phosphate | cytosol | 6.3.2.2 | gshA | -
Glutathione synthetase | ATP + Gamma-L-Glutamyl-L-cysteine + Glycine → ADP + Reduced glutathione + H+ + Phosphate | cytosol | 6.3.2.3 | gshB | -
Formaldehyde glutathione ligase (spontaneous) | Formaldehyde + Reduced glutathione ⇌ Hydroxymethylglutathione | cytosol | 4.4.1.22 | none (spontaneous) | -
Formaldehyde dehydrogenase | Hydroxymethylglutathione + NAD+ ⇌ S-Formylglutathione + H+ + NADH | cytosol | 1.1.1, 1.1.1.284 | frmA | -
S-Formylglutathione hydralase | S-Formylglutathione + H2O → Formate + Reduced glutathione + H+ | cytosol | 3.1.2.12 | yeiG or frmB | -
Glutathione oxidoreductase | Oxidized glutathione + H+ + NADPH ⇌ 2 Reduced glutathione + NADP+ | cytosol | 1.8.1.7 | gor | -
Glutamyl-tRNA synthetase | ATP + L-Glutamate + TRNA (Glu) → AMP + L-Glutamyl-tRNA(Glu) + Diphosphate | cytosol | 6.1.1, 6.1.1.17, 6.1.1.24 | gltX | -
Glutamyl-tRNA reductase | L-Glutamyl-tRNA(Glu) + H+ + NADPH → L-Glutamate 1-semialdehyde + NADP+ + TRNA (Glu) | cytosol | 1.2.1.70 | hemA | -
Glutamate-1-semialdehyde aminotransferase | L-Glutamate 1-semialdehyde ⇌ 5-Amino-4-oxopentanoate | cytosol | 5.4.3.8 | hemL | -
Porphobilinogen synthase | 2 5-Amino-4-oxopentanoate → H+ + 2 H2O + Porphobilinogen | cytosol | 4.2.1.24 | hemB | -
Hydroxymethylbilane synthase | H2O + 4 Porphobilinogen → Hydroxymethylbilane + 4 Ammonium | cytosol | 2.5.1.61, 4.3.1.8 | hemC | -
Uroporphyrinogen-III synthase | Hydroxymethylbilane → H2O + Uroporphyrinogen III | cytosol | 4.2.1.75 | hemD | -
Uroporphyrinogen methyltransferase | 2 S-Adenosyl-L-methionine + Uroporphyrinogen III → 2 S-Adenosyl-L-homocysteine + Dihydrosirohydrochlorin + H+ | cytosol | 2.1.1.107 | hemX or cysG | -
Sirohydrochlorin dehydrogenase (NAD) | Dihydrosirohydrochlorin + NAD+ → H+ + NADH + Sirohydrochlorin | cytosol | 1.3.1.76 | cysG | -
Uroporphyrinogen decarboxylase (uroporphyrinogen III) | 4 H+ + Uroporphyrinogen III → 4 CO2 + Coproporphyrinogen III | cytosol | 4.1.1.37 | hemE | -
Coproporphyrinogen oxidase (O2 required) | Coproporphyrinogen III + 2 H+ + O2 → 2 CO2 + 2 H2O + Protoporphyrinogen IX | cytosol | 1.3.3.3 | hemF | -
Protoporphyrinogen oxidase (aerobic) | 1.5 O2 + Protoporphyrinogen IX → 3 H2O + Protoporphyrin | cytosol | 1.3.3.4 | hemG | -
Protoporphyrinogen oxidase (anaerobic) | 3 Fumarate + Protoporphyrinogen IX → Protoporphyrin + 3 Succinate | cytosol | 1.3.3.4 | hemG | -
Oxygen Independent coproporphyrinogen-III oxidase | 2 S-Adenosyl-L-methionine + Coproporphyrinogen III → 2 CO2 + 2 5'-Deoxyadenosine + 2 L-Methionine + Protoporphyrinogen IX | cytosol | 1.3.98.3, 1.3.99.22 | hemN | -
O-Phospho-4-hydroxy-L-threonine:2-oxoglutarate aminotransferase | L-Glutamate + 2-Oxo-3-hydroxy-4-phosphobutanoate ⇌ 2-Oxoglutarate + O-Phospho-4-hydroxy-L-threonine | cytosol | 2.6.1.52 | serC | -
2-succinyl-5-enolpyruvyl-6-hydroxy-3-cyclohexene-1-carboxylate synthase | 2-Oxoglutarate + H+ + Isochorismate → 2-succinyl-5-enolpyruvyl-6-hydroxy-3-cyclohexene-1-carboxylate + CO2 | cytosol | 2.2.1.9 | menD | -
2-succinyl-6-hydroxy-2,4-cyclohexadiene 1-carboxylate synthase | 2-succinyl-5-enolpyruvyl-6-hydroxy-3-cyclohexene-1-carboxylate → 2-Succinyl-6-hydroxy-2,4-cyclohexadiene-1-carboxylate + Pyruvate | cytosol | 4.2.99.20 | menH | -
O-succinylbenzoate-CoA synthase | 2-Succinyl-6-hydroxy-2,4-cyclohexadiene-1-carboxylate → H2O + O-Succinylbenzoate | cytosol | 4.2.1.113 | menC | -
O-succinylbenzoate-CoA ligase | ATP + CoA + O-Succinylbenzoate → AMP + Diphosphate + O-Succinylbenzoyl-CoA | cytosol | 6.2.1.26 | menE | -
1,4-dihydroxy-2-napthoyl-CoA synthase | H+ + O-Succinylbenzoyl-CoA → 1,4-dihydroxy-2-napthoyl-CoA + H2O | cytosol | - | menB | -
1,4-dihydroxy-2-napthoyl-CoA thioesterase | 1,4-dihydroxy-2-napthoyl-CoA + H2O → CoA + 1,4-Dihydroxy-2-naphthoate + H+ | cytosol | - | ybgC | -
4-Hydroxy-L-threonine synthase | H2O + O-Phospho-4-hydroxy-L-threonine → 4-Hydroxy-L-threonine + Phosphate | cytosol | 4.2.3, 4.2.3.1 | thrC | -
4-amino-2-methyl-5-phosphomethylpyrimidine synthetase | 5-amino-1-(5-phospho-D-ribosyl)imidazole + H2O + NAD+ → 4-Amino-2-methyl-5-phosphomethylpyrimidine + 2 Formate + 3 H+ + NADH | cytosol | - | thiC | -
Phosphomethylpyrimidine kinase | 4-Amino-2-methyl-5-phosphomethylpyrimidine + ATP → 2-Methyl-4-amino-5-hydroxymethylpyrimidine diphosphate + ADP | cytosol | 2.7.4.7 | thiD | -
2-Methyl-4-amino-5-hydroxymethylpyrimidine diphosphatase | 2-Methyl-4-amino-5-hydroxymethylpyrimidine diphosphate + H2O → 4-Amino-2-methyl-5-phosphomethylpyrimidine + H+ + Phosphate | cytosol | - | cof or nudJ | -
Aspartate 1-decarboxylase | L-Aspartate + H+ → Beta-Alanine + CO2 | cytosol | 4.1.1.11, 4.1.1.15 | panD | -
Pantothenate synthase | Beta-Alanine + ATP + (R)-Pantoate → AMP + H+ + (R)-Pantothenate + Diphosphate | cytosol | 6.3.2.1 | panC | -
Pantothenate kinase | ATP + (R)-Pantothenate → D-4'-Phosphopantothenate + ADP + H+ | cytosol | 2.7.1.33 | coaA | -
Phosphopantothenate-cysteine ligase | D-4'-Phosphopantothenate + CTP + L-Cysteine → N-((R)-4-Phosphopantothenoyl)-L-cysteine + CMP + H+ + Diphosphate | cytosol | 6.3.2.5 | dfp | -
Phosphopantothenoylcysteine decarboxylase | N-((R)-4-Phosphopantothenoyl)-L-cysteine + H+ → CO2 + Pantetheine 4'-phosphate | cytosol | 4.1.1.36 | dfp | -
Pantetheine-phosphate adenylyltransferase | ATP + H+ + Pantetheine 4'-phosphate → Dephospho-CoA + Diphosphate | cytosol | 2.7.7.3 | coaD | -
Dephospho-CoA kinase | ATP + Dephospho-CoA → ADP + CoA + H+ | cytosol | 2.7.1.24 | coaE | -
Triphosphoribosyl-dephospho-CoA synthase | ATP + Dephospho-CoA → 2'-(5''-triphosphoribosyl)-3'-dephospho-CoA + Adenine | cytosol | 2.4.2.52 | citG | -
L-aspartate oxidase | L-Aspartate + Ubiquinone-8 → H+ + Iminoaspartate + Ubiquinol-8 | cytosol | - | nadB | -
Quinolinate synthase | Dihydroxyacetone phosphate + Iminoaspartate → 2 H2O + Phosphate + Quinolinate | cytosol | 2.5.1.72 | nadA | -
Nicotinate-nucleotide diphosphorylase (carboxylating) | 2 H+ + 5-Phospho-alpha-D-ribose 1-diphosphate + Quinolinate → CO2 + Nicotinate D-ribonucleotide + Diphosphate | cytosol | 2.4.2.19 | nadC | -
Nicotinate-nucleotide dimethylbenzimidazole phosphoribosyltransferase | 5,6-Dimethylbenzimidazole + Nicotinate D-ribonucleotide → N1-(5-Phospho-alpha-D-ribosyl)-5,6-dimethylbenzimidazole + H+ + Nicotinate | cytosol | 2.4.2.21 | cobT | -
Alpha-ribazole 5-phosphate phosphatase | N1-(5-Phospho-alpha-D-ribosyl)-5,6-dimethylbenzimidazole + H2O → Phosphate + N1-(alpha-D-ribosyl)-5,6-dimethylbenzimidazole | cytosol | 3.1.3.73 | cobC | -
Adenosylcobalamin 5'-phosphate synthase | Adenosine-GDP-cobinamide + N1-(alpha-D-ribosyl)-5,6-dimethylbenzimidazole → Adenosylcobalamin + GMP + H+ | cytosol | 2.7.8.26 | cobS | -
Cob(I)alamin adenosyltransferase | ATP + Cob(I)alamin + H+ ⇌ Adenosylcobalamin + Inorganic triphosphate | cytosol | 2.5.1.17 | btuR | -
Cobinamide adenyltransferase | ATP + Cobinamide + H+ ⇌ Adenosyl cobinamide + Inorganic triphosphate | cytosol | 2.5.1.17 | btuR | -
Adenosyl cobinamide kinase | Adenosyl cobinamide + ATP → Adenosyl cobinamide phosphate + ADP + H+ | cytosol | 2.7.1.156 | cobU | -
Adenosyl cobinamide phosphate guanyltransferase | Adenosyl cobinamide phosphate + GTP + H+ → Adenosine-GDP-cobinamide + Diphosphate | cytosol | 2.7.7.62 | cobU | -
Nicotinic acid mononucleotide pyrophosphorylase | ATP + H2O + Nicotinate + 5-Phospho-alpha-D-ribose 1-diphosphate → ADP + Nicotinate D-ribonucleotide + Phosphate + Diphosphate | cytosol | 6.3.4.21 | pncB | -
L-aspartate oxidase | L-Aspartate + Menaquinone 8 → H+ + Iminoaspartate + Menaquinol 8 | cytosol | - | nadB | -
L-aspartate oxidase | L-Aspartate + Fumarate → H+ + Iminoaspartate + Succinate | cytosol | 1.5.99 | nadB | -
L-aspartate oxidase | L-Aspartate + O2 → H+ + Hydrogen peroxide + Iminoaspartate | cytosol | 1.4.3.16 | nadB | -
Biotin sulfoxide reductase | D-biotin d-sulfoxide + H+ + NADH → Biotin + H2O + NAD+ | cytosol | - | bisC | -
Biotin sulfoxide reductase | D-biotin d-sulfoxide + H+ + NADPH → Biotin + H2O + NADP+ | cytosol | 1.-.-.- | bisC | -
Chorismate pyruvate lyase | Chorismate → 4-Hydroxybenzoate + Pyruvate | cytosol | 4.1.3.40 | ubiC | -
Cyclic pyranopterin monophosphate synthase | GTP + H2O → Cyclic pyranopterin monophosphate + Diphosphate | cytosol | 4.1.99.18 | moaA and moaC | -
3,4-Dihydroxy-2-butanone-4-phosphate synthase | D-Ribulose 5-phosphate → 3,4-dihydroxy-2-butanone 4-phosphate + Formate + H+ | cytosol | 4.1.99.12 | ribB | -
Riboflavin synthase | 4-(1-D-Ribitylamino)-5-aminouracil + 3,4-dihydroxy-2-butanone 4-phosphate → 6,7-Dimethyl-8-(1-D-ribityl)lumazine + 2 H2O + Phosphate | cytosol | 2.5.1.78, 2.5.1.9 | ribC | -
Riboflavin synthase | 2 6,7-Dimethyl-8-(1-D-ribityl)lumazine → 4-(1-D-Ribitylamino)-5-aminouracil + Riboflavin | cytosol | 2.5.1.9 | ribE | -
Flavin reductase | H+ + NADPH + Riboflavin → NADP+ + Reduced riboflavin | cytosol | 1.5.1.30, 1.5.1.41 | fre or (cysI and cysJ) | -
Flavin reductase (NAD) | H+ + NADH + Riboflavin → NAD+ + Reduced riboflavin | cytosol | 1.5.1.36, 1.5.1.41 | fre | -
Riboflavin kinase | ATP + Riboflavin → ADP + FMN + H+ | cytosol | 2.7.1.26 | ribF | -
FMN adenylyltransferase | ATP + FMN + H+ → FAD + Diphosphate | cytosol | 2.7.7.2 | ribF | -
FMN reductase | FMN + H+ + NADH → Reduced FMN + NAD+ | cytosol | 1.5.1.-, 1.5.1.36, 1.5.1.39 | ssuE or fre | -
FMN reductase | FMN + H+ + NADPH → Reduced FMN + NADP+ | cytosol | 1.5.1.-, 1.5.1.38, 1.5.1.39 | fre or ssuE or (cysI and cysJ) | -
2,3-dihydroxybenzoylserine hydrolase | 2,3-dihydroxybenzoylserine + H2O → 2,3-Dihydroxybenzoate + L-Serine | cytosol | - | - | -
2,3-dihydro-2,3-dihydroxybenzoate dehydrogenase | 2,3-Dihydro-2,3-dihydroxybenzoate + NAD+ ⇌ 2,3-Dihydroxybenzoate + H+ + NADH | cytosol | 1.3.1.28 | entA | -
2,3-dihydroxybenzoate adenylate synthase | 2,3-Dihydroxybenzoate + ATP + H+ → (2,3-Dihydroxybenzoyl)adenylate + Diphosphate | cytosol | 2.7.7.58 | entE | -
Enterochelin synthase | 3 (2,3-Dihydroxybenzoyl)adenylate + 3 L-seryl-AMP → 6 AMP + Enterochelin + 9 H+ | cytosol | - | entD | -
(L-seryl)adenylate synthase | ATP + H+ + L-Serine ⇌ Diphosphate + L-seryl-AMP | cytosol | - | entF | -
1-Deoxy-D-xylulose kinase | ATP + 1-deoxy-D-xylulose → ADP + 1-deoxy-D-xylulose 5-phosphate + H+ | cytosol | 2.7.1 | xylB | -
Erythrose 4-phosphate dehydrogenase | D-Erythrose 4-phosphate + H2O + NAD+ ⇌ 4-Phospho-D-erythronate + 2 H+ + NADH | cytosol | 1.2.1.72 | epd or gapA | -
Erythronate 4-phosphate (4per) dehydrogenase | 4-Phospho-D-erythronate + NAD+ ⇌ H+ + NADH + 2-Oxo-3-hydroxy-4-phosphobutanoate | cytosol | 1.1.1.290 | pdxB | -
FAD reductase | FAD + H+ + NADH → FADH2 + NAD+ | cytosol | 1.5.1.36, 1.5.1.37, 1.5.1.45 | fre | -
FAD reductase | FAD + H+ + NADPH → FADH2 + NADP+ | cytosol | 1.5.1.30, 1.5.1.45 | cysI and cysJ | -
GDP diphosphokinase | ATP + GDP → AMP + H+ + Guanosine 3',5'-bis(diphosphate) | cytosol | 2.7.6.5 | relA or spoT | -
Guanosine-3',5'-bis(diphosphate) 3'-diphosphatase | H2O + Guanosine 3',5'-bis(diphosphate) → GDP + Diphosphate | cytosol | 3.1.7.2 | spoT | -
Glutathione hydralase (periplasmic) | Reduced glutathione + H2O → Cys-Gly + L-Glutamate | periplasm | 3.4.19, 3.4.19.13 | ggt | -
GTP cyclohydrolase I | GTP + H2O → 2-Amino-4-hydroxy-6-(erythro-1,2,3-trihydroxypropyl)dihydropteridine triphosphate + Formate + H+ | cytosol | 3.5.4.16 | folE | -
6-carboxy-5,6,7,8-tetrahydropterin synthase | 2-Amino-4-hydroxy-6-(erythro-1,2,3-trihydroxypropyl)dihydropteridine triphosphate + H2O → Acetaldehyde + 6-carboxy-5,6,7,8-tetrahydropterin + H+ + Inorganic triphosphate | cytosol | 4.1.2.50 | queD | -
7-deaza-7-carboxyguanine synthase | 6-carboxy-5,6,7,8-tetrahydropterin + H+ → 7-deaza-7-carboxyguanine + Ammonium | cytosol | 4.3.99.3 | - | -
7-cyano-7-carbaguanine synthase | ATP + 7-deaza-7-carboxyguanine + Ammonium → ADP + H+ + H2O + Phosphate + 7-cyano-7-carbaguanine | cytosol | 6.3.4.20 | queC | -
7-cyano-7-deazaguanine reductase | 3 H+ + 2 NADPH + 7-cyano-7-carbaguanine → 2 NADP+ + 7-aminomethyl-7-deazaguanine | cytosol | 1.7.1.13 | queF | -
Dihydroneopterin triphosphate 2'-epimerase | 2-Amino-4-hydroxy-6-(erythro-1,2,3-trihydroxypropyl)dihydropteridine triphosphate ⇌ Dihydromonapterin-triphosphate | cytosol | 5.1.99. | folX | -
Dihydroneopterin triphosphate pyrophosphatase | 2-Amino-4-hydroxy-6-(erythro-1,2,3-trihydroxypropyl)dihydropteridine triphosphate + H2O → Dihydroneopterin monophosphate + H+ + Diphosphate | cytosol | 3.6.1.67 | mutT or nudB | -
Dihydroneopterin monophosphate dephosphorylase | Dihydroneopterin monophosphate + H2O → Dihydroneopterin + Phosphate | cytosol | 3.6.1, 3.6.1.- | - | -
Dihydroneopterin aldolase reversible | Dihydroneopterin ⇌ 6-hydroxymethyl dihydropterin + Glycolaldehyde | cytosol | 4.1.2.25 | folB | -
6-hydroxymethyl-dihydropterin pyrophosphokinase | 6-hydroxymethyl dihydropterin + ATP → 6-hydroxymethyl-dihydropterin pyrophosphate + AMP + H+ | cytosol | 2.7.6.3 | folK | -
Dihydroneopterin epimerase | Dihydroneopterin ⇌ Dihydromonapterin | cytosol | - | folB | -
Dihydromonapterin reductase | Dihydromonapterin + H+ + NADPH → NADP+ + Tetrahydromonapterin | cytosol | - | folM | -
GTP cyclohydrolase II (25drapp) | GTP + 3 H2O → 2,5-Diamino-6-(ribosylamino)-4-(3H)-pyrimidinone 5'-phosphate + Formate + 2 H+ + Diphosphate | cytosol | 3.5.4.25 | ribA | -
Diaminohydroxyphosphoribosylaminopryrimidine deaminase (25drapp) | 2,5-Diamino-6-(ribosylamino)-4-(3H)-pyrimidinone 5'-phosphate + H+ + H2O → 5-Amino-6-(5'-phosphoribosylamino)uracil + Ammonium | cytosol | 3.5.4.26 | ribD | -
5-amino-6-(5-phosphoribosylamino)uracil reductase | 5-Amino-6-(5'-phosphoribosylamino)uracil + H+ + NADPH → 5-Amino-6-(5'-phosphoribitylamino)uracil + NADP+ | cytosol | 1.1.1.193 | ribD | -
Pyrimidine phosphatase | 5-Amino-6-(5'-phosphoribitylamino)uracil + H2O → 4-(1-D-Ribitylamino)-5-aminouracil + Phosphate | cytosol | 3.1.3.-, 3.1.3.104 | - | -
GTP diphosphokinase | ATP + GTP → AMP + Guanosine 3'-diphosphate 5'-triphosphate + H+ | cytosol | 2.7.6.5 | relA | -
Guanosine 3'-diphosphate 5'-triphosphate 3'-diphosphatase | Guanosine 3'-diphosphate 5'-triphosphate + H2O → GTP + Diphosphate | cytosol | 3.1.7.2 | spoT | -
Guanosine-5'-triphosphate,3'-diphosphate diphosphatase | Guanosine 3'-diphosphate 5'-triphosphate + H2O → H+ + Phosphate + Guanosine 3',5'-bis(diphosphate) | cytosol | 3.6.1.11, 3.6.1.40 | gpp | -
Hydroxyethylthiazole kinase | 4-Methyl-5-(2-hydroxyethyl)-thiazole + ATP → 4-Methyl-5-(2-phosphoethyl)-thiazole + ADP + H+ | cytosol | 2.7.1.50 | thiM | -
Hydroxymethylpyrimidine kinase (ATP) | 4-Amino-5-hydroxymethyl-2-methylpyrimidine + ATP → 4-Amino-2-methyl-5-phosphomethylpyrimidine + ADP + H+ | cytosol | 2.7.1.49 | thiD or pdxK | -
Isochorismate synthase | Chorismate ⇌ Isochorismate | cytosol | 5.4.4.2 | menF | -
Isochorismatase | H2O + Isochorismate → 2,3-Dihydro-2,3-dihydroxybenzoate + Pyruvate | cytosol | 3.3.2.1 | entB | -
Isochorismate synthase | Chorismate → Isochorismate | cytosol | 5.4.4.2 | entC | -
Lipoate-ATP adenylate transferase | ATP + Lipoate → Lipoyl-AMP + Diphosphate | cytosol | 2.7.7.63, 6.3.1.20 | lplA | -
Lipoyl-adenylate protein ligase | Lipoyl-AMP → AMP + Lipoate (protein bound) | cytosol | - | lplA | -
Lipoyl(octanoyl) transferase | H+ + Octanoyl-ACP (n-C8:0ACP) → Acyl carrier protein + Octanoate (protein bound) | cytosol | - | lipB | -
Malonyl-CoA methyltransferase | S-Adenosyl-L-methionine + Malonyl-CoA → S-Adenosyl-L-homocysteine + Malonyl-CoA methyl ester | cytosol | - | bioC | -
3-Oxo-glutaryl-[ACP] methyl ester synthase | H+ + Malonyl-[acyl-carrier protein] + Malonyl-CoA methyl ester → CO2 + CoA + 3-Oxo-glutaryl-[acyl-carrier protein] methyl ester | cytosol | - | fabH | -
3-Oxo-glutaryl-[ACP] methyl ester reductase | H+ + NADPH + 3-Oxo-glutaryl-[acyl-carrier protein] methyl ester → 3-Hydroxyglutaryl-[acyl-carrier protein] methyl ester + NADP+ | cytosol | - | fabG | -
3-Oxo-glutaryl-[ACP] methyl ester dehydratase | 3-Hydroxyglutaryl-[acyl-carrier protein] methyl ester → Enoylglutaryl-[acyl-carrier protein] methyl ester + H2O | cytosol | 4.2.1.59 | fabZ | -
Enoylglutaryl-[ACP] methyl ester reductase | Enoylglutaryl-[acyl-carrier protein] methyl ester + H+ + NADPH → Glutaryl-[acyl-carrier protein] methyl ester + NADP+ | cytosol | 1.3.1.10 | fabI | -
3-Oxo-pimeloyl-[ACP] methyl ester synthase | Glutaryl-[acyl-carrier protein] methyl ester + H+ + Malonyl-[acyl-carrier protein] → Acyl carrier protein + CO2 + 3-Oxo-pimeloyl-[acyl-carrier protein] methyl ester | cytosol | - | fabB | -
3-Oxo-pimeloyl-[ACP] methyl ester reductase | H+ + NADPH + 3-Oxo-pimeloyl-[acyl-carrier protein] methyl ester → 3-Hydroxypimeloyl-[acyl-carrier protein] methyl ester + NADP+ | cytosol | - | fabG | -
3-Oxo-pimeloyl-[ACP] methyl ester dehydratase | 3-Hydroxypimeloyl-[acyl-carrier protein] methyl ester → Enoylpimeloyl-[acyl-carrier protein] methyl ester + H2O | cytosol | 4.2.1.59 | fabZ | -
Enoylpimeloyl-[ACP] methyl ester reductase | Enoylpimeloyl-[acyl-carrier protein] methyl ester + H+ + NADPH → NADP+ + Pimeloyl-[acyl-carrier protein] methyl ester | cytosol | 1.3.1.10 | fabI | -
Pimeloyl-[ACP] methyl ester esterase | H2O + Pimeloyl-[acyl-carrier protein] methyl ester → Methanol + Pimeloyl-[acyl-carrier protein] | cytosol | 3.1.1.85 | bioH | -
3-methyl-2-oxobutanoate hydroxymethyltransferase | 3-Methyl-2-oxobutanoate + H2O + 5,10-Methylenetetrahydrofolate → 2-Dehydropantoate + 5,6,7,8-Tetrahydrofolate | cytosol | 2.1.2.11 | panB | -
2-dehydropantoate 2-reductase | 2-Dehydropantoate + H+ + NADPH → NADP+ + (R)-Pantoate | cytosol | 1.1.1.169 | panE or ilvC | -
NAD diphosphatase | H2O + NAD+ → AMP + 2 H+ + NMN | cytosol | 3.6.1.22, 3.6.1.9 | nudC or ligA | -
Nicotinamide-nucleotide adenylyltransferase | ATP + H+ + NMN → NAD+ + Diphosphate | cytosol | 2.7.7.1, 2.7.7.18 | nadR or nadD | -
Nicotinamide-nucleotide amidase | H2O + NMN → Ammonium + Nicotinate D-ribonucleotide | cytosol | 3.5.1.42 | - | -
NMN nucleosidase | H2O + NMN → H+ + Nicotinamide + Alpha-D-Ribose 5-phosphate | cytosol | 3.2.2.14 | - | -
Nicotinamidase | H2O + Nicotinamide → Nicotinate + Ammonium | cytosol | 3.5.1.19 | pncA | -
NAD kinase | ATP + NAD+ → ADP + H+ + NADP+ | cytosol | 2.7.1.23 | nadK | -
NAD nucleosidase | H2O + NAD+ → ADPribose + H+ + Nicotinamide | cytosol | 3.2.2.5, 3.2.2.6, 3.5.1.- | - | -
NADP phosphatase | H2O + NADP+ → NAD+ + Phosphate | cytosol | 3.1.3.-, 3.1.3.1, 3.1.3.2 | - | -
NAD synthase (nh3) | ATP + Deamino-NAD+ + Ammonium → AMP + H+ + NAD+ + Diphosphate | cytosol | 6.3.1.5, 6.3.5.1 | nadE | -
Octanoate non-lipoylated apo domain ligase | ATP + H+ + Octanoate (n-C8:0) → AMP + Octanoate (protein bound) + Diphosphate | cytosol | - | lplA | -
Thiamine kinase | ATP + Thiamin → ADP + H+ + Thiamin monophosphate | cytosol | 2.7.1.89 | thiK | -
Tyrosine lyase | S-Adenosyl-L-methionine + NADPH + L-Tyrosine → P-Cresol + 5'-Deoxyadenosine + Dehydroglycine + H+ + L-Methionine + NADP+ | cytosol | 4.1.99.19 | thiG | -

Genes: cof, nudJ, thrC, mtn, cobU, acpT, acpS, pabC, pabA, pabB, cobS, glyA, ltaE, bioA, ubiE, thiC, bioF, ribD, panD, nadB, moeA, mobA, mobB, bisC, bioB, btuR, queC, queF, ispE, ubiC, queD, moaA, moaC, hemF, hemN, ribB, bioD, entA, entE, folM, folA, folC, menA, menB, ybgC, folB, folP, folX, ispA, ispH, ubiG, mutT, nudB, coaE, panE, ilvC, dxr, dxs, xylB, epd, gapA, fabI, entD, fre, cysI, cysJ, frmA, hemH, ytfE, ribF, ssuE, hemL, relA, spoT, gshA, hemA, gltX, gor, ggt, gshB, folE, ribA, gpp, ubiA, cyoE, thiM, hemC, thiD, pdxK, folK, iscS, iscU, cyaY, iscA, menF, entC, entB, idi, lplA, lipB, lipA, bioC, fldB, ispG, fldA, ispF, ispD, moaD, mocA, panB, mog, moaE, moeB, nudC, ligA, nadK, nadE, pncB, nadR, nadD, pncA, cobT, nadC, ispB, fabZ, fabG, fabH, serC, ubiF, ubiH, ubiD, ubiX, ubiB, fabB, panC, pdxH, pdxA, pdxJ, ybhA, pdxB, bioH, coaA, hemB, dfp, hemG, coaD, pdxY, yigL, nadA, ribC, ribE, cobC, sufB, sufC, sufD, sufE, sufS, sufA, menD, entF, yeiG, frmB, menH, cysG, menE, menC, thiF, thiH, thiI, thiS, thiK, thiL, thiE, citG, thiG, ispU, hemX, hemD, hemE